Metabolic pathways - Rhodopseudomonas palustris BisB18 (part 3 of 9)
KEGG pathway rpc01100
Organism: Rhodopseudomonas palustris BisB18 (Prokaryotes > Bacteria > Alphaproteobacteria > Rhodopseudomonas)
Derived from the reference map by orthology, which does not show that the pathway is active here.

Methylcitrate cycle (module M00982, complete in this genome)
Step 6: Succinate <=> Fumarate. Reaction R02164 (RPC_0070, RPC_0068, RPC_0072, RPC_0071), as in step 8 of module M00009.
Step 7: Fumarate <=> (S)-Malate. Reaction R01082 (RPC_1533, RPC_3271), as in step 9 of module M00009.
Step 8: (S)-Malate <=> Oxaloacetate. Reaction R00342 (RPC_0194, RPC_4584), as in step 10 of module M00009.

Tryptophan biosynthesis, chorismate => tryptophan (module M00023, complete in this genome)
Step 1: Chorismate <=> Anthranilate. Chorismate + Ammonia <=> Anthranilate + Pyruvate + H2O (R00985, EC 4.1.3.27). Catalysed by anthranilate synthase: RPC_4388. Alternatively: Chorismate + L-Glutamine <=> Anthranilate + Pyruvate + L-Glutamate (R00986, EC 4.1.3.27). Catalysed by anthranilate synthase: RPC_4388.
Step 2: Anthranilate <=> N-(5-Phospho-D-ribosyl)anthranilate. N-(5-Phospho-D-ribosyl)anthranilate + Diphosphate <=> Anthranilate + 5-Phospho-alpha-D-ribose 1-diphosphate (R01073, EC 2.4.2.18). Catalysed by anthranilate phosphoribosyltransferase: RPC_2467.
Step 3: N-(5-Phospho-D-ribosyl)anthranilate <=> 1-(2-Carboxyphenylamino)-1-deoxy-D-ribulose 5-phosphate (R03509, EC 5.3.1.24). Catalysed by phosphoribosylanthranilate isomerase: RPC_0393.
Step 4: 1-(2-Carboxyphenylamino)-1-deoxy-D-ribulose 5-phosphate <=> Indoleglycerol phosphate. 1-(2-Carboxyphenylamino)-1-deoxy-D-ribulose 5-phosphate <=> Indoleglycerol phosphate + CO2 + H2O (R03508, EC 4.1.1.48). Catalysed by indole-3-glycerol phosphate synthase: RPC_2466.
Step 5: Indoleglycerol phosphate <=> L-Tryptophan. L-Serine + Indoleglycerol phosphate <=> L-Tryptophan + D-Glyceraldehyde 3-phosphate + H2O (R02722, EC 4.2.1.20). Catalysed by tryptophan synthase alpha chain: RPC_0391; tryptophan synthase beta chain: RPC_0392; tryptophan synthase beta chain: RPC_0699.

Ornithine biosynthesis, glutamate => ornithine (module M00028, complete in this genome)
Step 1: L-Glutamate <=> N-Acetyl-L-glutamate. Acetyl-CoA + L-Glutamate <=> CoA + N-Acetyl-L-glutamate (R00259, EC 2.3.1.1). Catalysed by glutamate N-acetyltransferase / amino-acid N-acetyltransferase: RPC_0524.
Step 2: N-Acetyl-L-glutamate <=> N-Acetyl-L-glutamate 5-phosphate. ATP + N-Acetyl-L-glutamate <=> ADP + N-Acetyl-L-glutamate 5-phosphate (R02649, EC 2.7.2.8). Catalysed by acetylglutamate kinase: RPC_0814.
Step 3: N-Acetyl-L-glutamate 5-phosphate <=> N-Acetyl-L-glutamate 5-semialdehyde. N-Acetyl-L-glutamate 5-semialdehyde + Orthophosphate + NADP+ <=> N-Acetyl-L-glutamate 5-phosphate + NADPH + H+ (R03443, EC 1.2.1.38). Catalysed by N-acetyl-gamma-glutamyl-phosphate reductase: RPC_2823.
Step 4: N-Acetyl-L-glutamate 5-semialdehyde <=> N-Acetylornithine. N-Acetylornithine + 2-Oxoglutarate <=> N-Acetyl-L-glutamate 5-semialdehyde + L-Glutamate (R02283, EC 2.6.1.11). Catalysed by acetylornithine/N-succinyldiaminopimelate aminotransferase: RPC_4916.
Step 5: N-Acetylornithine <=> L-Ornithine. N-Acetylornithine + H2O <=> Acetate + L-Ornithine (R00669, EC 3.5.1.16). Catalysed by acetylornithine deacetylase: RPC_2352, RPC_3492. Alternatively: N-Acetylornithine + L-Glutamate <=> L-Ornithine + N-Acetyl-L-glutamate (R02282, EC 2.3.1.35). Catalysed by glutamate N-acetyltransferase / amino-acid N-acetyltransferase: RPC_0524.

Glyoxylate cycle (module M00012, complete in this genome)
Step 1: Acetyl-CoA + Oxaloacetate <=> Citrate. Reaction R00351 (RPC_2450, RPC_3511), as in step 1 of module M00009.
Step 2: Citrate <=> cis-Aconitate. Reaction R01325 (RPC_0204), as in step 2 of module M00009.
Step 3: cis-Aconitate <=> Isocitrate. Reaction R01900 (RPC_0204), as in step 2 of module M00009.
Step 4: Isocitrate <=> Glyoxylate. Isocitrate <=> Succinate + Glyoxylate (R00479, EC 4.1.3.1). Catalysed by isocitrate/methylisocitrate lyase: RPC_1379.
Step 5: Acetyl-CoA + Glyoxylate <=> (S)-Malate. (S)-Malate + CoA <=> Acetyl-CoA + H2O + Glyoxylate (R00472, EC 2.3.3.9). Catalysed by malate synthase: RPC_4022.
Step 6: (S)-Malate <=> Oxaloacetate. Reaction R00342 (RPC_0194, RPC_4584), as in step 10 of module M00009.

Threonine biosynthesis, aspartate => homoserine => threonine (module M00018, complete in this genome)
Step 1: L-Aspartate <=> 4-Phospho-L-aspartate. Reaction R00480 (RPC_0514), as in step 1 of module M00016.
Step 2: 4-Phospho-L-aspartate <=> L-Aspartate 4-semialdehyde. Reaction R02291 (RPC_0237), as in step 2 of module M00016.
Step 3: L-Aspartate 4-semialdehyde <=> L-Homoserine. L-Homoserine + NAD+ <=> L-Aspartate 4-semialdehyde + NADH + H+ (R01773, EC 1.1.1.3). Catalysed by homoserine dehydrogenase: RPC_2816. Alternatively: L-Homoserine + NADP+ <=> L-Aspartate 4-semialdehyde + NADPH + H+ (R01775, EC 1.1.1.3). Catalysed by homoserine dehydrogenase: RPC_2816.
Step 4: L-Homoserine <=> O-Phospho-L-homoserine. ATP + L-Homoserine <=> ADP + O-Phospho-L-homoserine (R01771, EC 2.7.1.39). Catalysed by homoserine kinase type II: RPC_4077.
Step 5: O-Phospho-L-homoserine <=> L-Threonine. O-Phospho-L-homoserine + H2O <=> L-Threonine + Orthophosphate (R01466, EC 4.2.3.1). Catalysed by threonine synthase: RPC_4795.

Lycopene biosynthesis, geranylgeranyl-PP => lycopene (module M00097, complete in this genome)
Step 1: Geranylgeranyl diphosphate <=> Prephytoene diphosphate. 2 Geranylgeranyl diphosphate <=> Diphosphate + Prephytoene diphosphate (R02065, EC 2.5.1.32). Catalysed by 15-cis-phytoene synthase: RPC_1262, RPC_2773.
Step 2: Prephytoene diphosphate <=> 15-cis-Phytoene. Prephytoene diphosphate <=> Diphosphate + 15-cis-Phytoene (R04218, EC 2.5.1.32). Catalysed by 15-cis-phytoene synthase: RPC_1262, RPC_2773.
Step 3: 15-cis-Phytoene <=> 15,9'-dicis-Phytofluene. Reaction R09653. No gene is listed for this step.
Step 4: 15,9'-dicis-Phytofluene <=> 9,15,9'-tricis-zeta-Carotene. Reaction R09654. No gene is listed for this step.
Step 5: 9,15,9'-tricis-zeta-Carotene <=> 9,9'-dicis-zeta-Carotene. Reaction R09655. No gene is listed for this step.
Step 6: 9,9'-dicis-zeta-Carotene <=> 7,9,9'-tricis-Neurosporene. Reaction R09656. No gene is listed for this step.
Step 7: 7,9,9'-tricis-Neurosporene <=> 7,9,7',9'-tetracis-Lycopene. Reaction R09658. No gene is listed for this step.
Step 8: 7,9,7',9'-tetracis-Lycopene <=> Lycopene. Reaction R07512. No gene is listed for this step.
Step 9: From the product of step 2: 15-cis-Phytoene <=> all-trans-Phytofluene. 15-cis-Phytoene + Acceptor <=> all-trans-Phytofluene + Reduced acceptor (R09692, EC 1.3.99.28, 1.3.99.29, 1.3.99.31). Catalysed by phytoene desaturase: RPC_1261.
Step 10: all-trans-Phytofluene <=> all-trans-zeta-Carotene. all-trans-Phytofluene + Acceptor <=> all-trans-zeta-Carotene + Reduced acceptor (R04787, EC 1.3.99.28, 1.3.99.29, 1.3.99.31). Catalysed by phytoene desaturase: RPC_1261.
Step 11: all-trans-zeta-Carotene <=> all-trans-Neurosporene. all-trans-zeta-Carotene + Reduced acceptor + Oxygen <=> all-trans-Neurosporene + 2 H2O + Acceptor (R04798, EC 1.3.99.26, 1.3.99.28, 1.3.99.31). Catalysed by phytoene desaturase: RPC_1261.
Step 12: all-trans-Neurosporene <=> Lycopene. all-trans-Neurosporene + Reduced acceptor + Oxygen <=> Lycopene + Acceptor + 2 H2O (R04800, EC 1.3.99.26, 1.3.99.31). Catalysed by phytoene desaturase: RPC_1261.

Trehalose biosynthesis, D-glucose-1P => trehalose (module M00565, complete in this genome)
Step 1: D-Glucose 1-phosphate <=> ADP-glucose. ATP + D-Glucose 1-phosphate <=> Diphosphate + ADP-glucose (R00948, EC 2.7.7.27). Catalysed by glucose-1-phosphate adenylyltransferase: RPC_0611.
Step 2: ADP-glucose <=> Amylose. ADP-glucose + Amylose <=> ADP + Amylose (R02421, EC 2.4.1.21). Catalysed by starch synthase: RPC_0612.
Step 3: Amylose <=> Starch (R02110, EC 2.4.1.18). Catalysed by 1,4-alpha-glucan branching enzyme: RPC_3680.
Step 4: Starch <=> Maltodextrin. Starch + n H2O <=> (n+1) Maltodextrin (R11261, EC 3.2.1.68). Catalysed by isoamylase: RPC_1227, RPC_3626, RPC_3681.
Step 5: Maltodextrin <=> 1-alpha-D-[(1->4)-alpha-D-Glucosyl](n-1)-alpha-D-glucopyranoside (R01824, EC 5.4.99.15). Catalysed by (1->4)-alpha-D-glucan 1-alpha-D-glucosylmutase: RPC_3682.
Step 6: 1-alpha-D-[(1->4)-alpha-D-Glucosyl](n-1)-alpha-D-glucopyranoside <=> alpha,alpha-Trehalose. 1-alpha-D-[(1->4)-alpha-D-Glucosyl](n-1)-alpha-D-glucopyranoside + H2O <=> alpha,alpha-Trehalose + Maltodextrin (R11256, EC 3.2.1.141). Catalysed by maltooligosyltrehalose trehalohydrolase: RPC_1226.

Pyrimidine deoxyribonucleotide biosynthesis, UDP => dTTP (module M00938, complete in this genome)
Step 1: UDP <=> dUDP. Reaction R02018 (RPC_2380, RPC_3519, RPC_3518), as in step 7 of module M00053.
Step 2: dUDP <=> dUTP. Reaction R02331 (RPC_2318), as in step 8 of module M00053.
Step 3: dUTP <=> dUMP. dUTP + H2O <=> dUMP + Diphosphate (R02100, EC 3.6.1.23). Catalysed by dUTP diphosphatase: RPC_0381.
Step 4: dUMP <=> dTMP. dUMP + 5,10-Methylenetetrahydrofolate <=> Dihydrofolate + dTMP (R02101, EC 2.1.1.45). Catalysed by thymidylate synthase: RPC_3266.
Step 5: dTMP <=> dTDP. ATP + dTMP <=> ADP + dTDP (R02094, EC 2.7.4.9). Catalysed by dTMP kinase: RPC_2703.
Step 6: dTDP <=> dTTP. ATP + dTDP <=> ADP + dTTP (R02093, EC 2.7.4.6). Catalysed by nucleoside-diphosphate kinase: RPC_2318.

Adenine ribonucleotide degradation, AMP => Urate (module M00958, complete in this genome)
Step 1: AMP <=> IMP. Reaction R00181. No gene is listed for this step.
Step 2: IMP <=> Inosine. IMP + H2O <=> Inosine + Orthophosphate (R01126, EC 3.1.3.5). Catalysed by 5'-nucleotidase: RPC_1152; 5'/3'-nucleotidase: RPC_2519.
Step 3: From the substrate of step 1: AMP <=> Adenosine. AMP + H2O <=> Adenosine + Orthophosphate (R00183, EC 3.1.3.5). Catalysed by 5'-nucleotidase: RPC_1152; 5'/3'-nucleotidase: RPC_2519.
Step 4: Adenosine <=> Inosine. Adenosine + H2O <=> Inosine + Ammonia (R01560, EC 3.5.4.4). Catalysed by purine-nucleoside/S-methyl-5'-thioadenosine phosphorylase / adenosine deaminase: RPC_1411.
Step 5: Inosine <=> Hypoxanthine. Inosine + Orthophosphate <=> Hypoxanthine + alpha-D-Ribose 1-phosphate (R01863, EC 2.4.2.1). Catalysed by purine-nucleoside/S-methyl-5'-thioadenosine phosphorylase / adenosine deaminase: RPC_1411.
Step 6: Hypoxanthine <=> Xanthine. Hypoxanthine + NAD+ + H2O <=> Xanthine + NADH + H+ (R01768, EC 1.17.1.4). Catalysed by xanthine dehydrogenase YagR molybdenum-binding subunit: RPC_1131, RPC_4640; xanthine dehydrogenase YagS FAD-binding subunit: RPC_1132, RPC_4639; xanthine dehydrogenase YagT iron-sulfur-binding subunit: RPC_1133, RPC_4638.
Step 7: Xanthine <=> Urate. Xanthine + NAD+ + H2O <=> Urate + NADH + H+ (R02103, EC 1.17.1.4). Catalysed by xanthine dehydrogenase YagR molybdenum-binding subunit: RPC_1131, RPC_4640; xanthine dehydrogenase YagS FAD-binding subunit: RPC_1132, RPC_4639; xanthine dehydrogenase YagT iron-sulfur-binding subunit: RPC_1133, RPC_4638.

Spirilloxanthin biosynthesis, bacteria, lycopene => spirilloxanthin (module M01039, complete in this genome)
Step 1: Lycopene <=> 1-Hydroxy-1,2-dihydrolycopene. Lycopene + H2O <=> 1-Hydroxy-1,2-dihydrolycopene (R07519, EC 4.2.1.131). Catalysed by carotenoid 1,2-hydratase: RPC_1288.
Step 2: 1-Hydroxy-1,2-dihydrolycopene <=> 3,4-Dehydrorhodopin. 1-Hydroxy-1,2-dihydrolycopene + Acceptor <=> 3,4-Dehydrorhodopin + Reduced acceptor (R07520, EC 1.3.99.27). Catalysed by 1-hydroxycarotenoid 3,4-desaturase: RPC_1289.
Step 3: 3,4-Dehydrorhodopin <=> Anhydrorhodovibrin. 3,4-Dehydrorhodopin + S-Adenosyl-L-methionine <=> Anhydrorhodovibrin + S-Adenosyl-L-homocysteine (R07521, EC 2.1.1.210). Catalysed by demethylspheroidene O-methyltransferase: RPC_1291.
Step 4: Anhydrorhodovibrin <=> Rhodovibrin. Anhydrorhodovibrin + H2O <=> Rhodovibrin (R07522, EC 4.2.1.131). Catalysed by carotenoid 1,2-hydratase: RPC_1288.
Step 5: Rhodovibrin <=> Hydroxyspirilloxanthin (R07523, EC 1.3.99.27). Catalysed by 1-hydroxycarotenoid 3,4-desaturase: RPC_1289.
Step 6: Hydroxyspirilloxanthin <=> Spirilloxanthin. Hydroxyspirilloxanthin + S-Adenosyl-L-methionine <=> Spirilloxanthin + S-Adenosyl-L-homocysteine (R07524, EC 2.1.1.210). Catalysed by demethylspheroidene O-methyltransferase: RPC_1291.

Guanine ribonucleotide biosynthesis, IMP => GDP,GTP (module M00050, complete in this genome)
Step 1: IMP <=> Xanthosine 5'-phosphate. IMP + NAD+ + H2O <=> Xanthosine 5'-phosphate + NADH + H+ (R01130, EC 1.1.1.205). Catalysed by IMP dehydrogenase: RPC_3071.
Step 2: Xanthosine 5'-phosphate <=> GMP. ATP + Xanthosine 5'-phosphate + Ammonia <=> AMP + Diphosphate + GMP (R01230, EC 6.3.5.2). Catalysed by GMP synthase (glutamine-hydrolysing): RPC_0056, RPC_3063. Alternatively: ATP + Xanthosine 5'-phosphate + L-Glutamine + H2O <=> AMP + Diphosphate + GMP + L-Glutamate (R01231, EC 6.3.5.2). Catalysed by GMP synthase (glutamine-hydrolysing): RPC_0056, RPC_3063.
Step 3: GMP <=> GDP. ATP + GMP <=> ADP + GDP (R00332, EC 2.7.4.8). Catalysed by guanylate kinase: RPC_2305.
Step 4: GDP <=> GTP. ATP + GDP <=> ADP + GTP (R00330, EC 2.7.4.6). Catalysed by nucleoside-diphosphate kinase: RPC_2318.

Pyrimidine ribonucleotide biosynthesis, UMP => UDP/UTP,CDP/CTP (module M00052, complete in this genome)
Step 1: UMP <=> UDP. ATP + UMP <=> ADP + UDP (R00158, EC 2.7.4.22). Catalysed by uridylate kinase: RPC_2438.
Step 2: UDP <=> UTP. ATP + UDP <=> ADP + UTP (R00156, EC 2.7.4.6). Catalysed by nucleoside-diphosphate kinase: RPC_2318.
Step 3: UTP <=> CTP. ATP + UTP + Ammonia <=> ADP + Orthophosphate + CTP (R00571, EC 6.3.4.2). Catalysed by CTP synthase: RPC_2473. Alternatively: ATP + UTP + L-Glutamine + H2O <=> ADP + Orthophosphate + CTP + L-Glutamate (R00573, EC 6.3.4.2). Catalysed by CTP synthase: RPC_2473.
Step 4: CTP <=> CDP. ATP + CDP <=> ADP + CTP (R00570, EC 2.7.4.6). Catalysed by nucleoside-diphosphate kinase: RPC_2318.

NAD biosynthesis, aspartate => quinolinate => NAD (module M00115, complete in this genome)
Step 1: L-Aspartate <=> Iminoaspartate. L-Aspartate + Oxygen <=> Iminoaspartate + Hydrogen peroxide (R00481, EC 1.4.3.16). Catalysed by L-aspartate oxidase: RPC_4339.
Step 2: Iminoaspartate <=> Quinolinate. Quinolinate + 2 H2O + Orthophosphate <=> Iminoaspartate + Glycerone phosphate (R04292, EC 2.5.1.72). Catalysed by quinolinate synthase: RPC_4338.
Step 3: Quinolinate <=> Nicotinate D-ribonucleotide. Nicotinate D-ribonucleotide + Diphosphate + CO2 <=> Quinolinate + 5-Phospho-alpha-D-ribose 1-diphosphate (R03348, EC 2.4.2.19). Catalysed by nicotinate-nucleotide pyrophosphorylase (carboxylating): RPC_4340.
Step 4: Nicotinate D-ribonucleotide <=> Deamino-NAD+. ATP + Nicotinate D-ribonucleotide <=> Diphosphate + Deamino-NAD+ (R03005, EC 2.7.7.18). Catalysed by nicotinate-nucleotide adenylyltransferase: RPC_0162.
Step 5: Deamino-NAD+ <=> NAD+. ATP + Deamino-NAD+ + Ammonia <=> AMP + Diphosphate + NAD+ (R00189, EC 6.3.1.5). Catalysed by NAD+ synthase: RPC_2082.

Coenzyme A biosynthesis, pantothenate => CoA (module M00120, complete in this genome)
Step 1: Pantothenate <=> D-4'-Phosphopantothenate. ATP + Pantothenate <=> ADP + D-4'-Phosphopantothenate (R03018, EC 2.7.1.33). Catalysed by type I pantothenate kinase: RPC_0312.
Step 2: D-4'-Phosphopantothenate <=> (R)-4'-Phosphopantothenoyl-L-cysteine. CTP + D-4'-Phosphopantothenate + L-Cysteine <=> CMP + Diphosphate + (R)-4'-Phosphopantothenoyl-L-cysteine (R04231, EC 6.3.2.5). Catalysed by phosphopantothenoylcysteine decarboxylase / phosphopantothenate---cysteine ligase: RPC_0380.
Step 3: (R)-4'-Phosphopantothenoyl-L-cysteine <=> Pantetheine 4'-phosphate. (R)-4'-Phosphopantothenoyl-L-cysteine <=> Pantetheine 4'-phosphate + CO2 (R03269, EC 4.1.1.36). Catalysed by phosphopantothenoylcysteine decarboxylase / phosphopantothenate---cysteine ligase: RPC_0380.
Step 4: Pantetheine 4'-phosphate <=> Dephospho-CoA. ATP + Pantetheine 4'-phosphate <=> Diphosphate + Dephospho-CoA (R03035, EC 2.7.7.3). Catalysed by pantetheine-phosphate adenylyltransferase: RPC_2588.
Step 5: Dephospho-CoA <=> CoA. ATP + Dephospho-CoA <=> ADP + CoA (R00130, EC 2.7.1.24). Catalysed by dephospho-CoA kinase: RPC_0296.

Biotin biosynthesis, pimeloyl-ACP/CoA => biotin (module M00123, complete in this genome)
Step 1: Pimeloyl-[acyl-carrier protein] <=> 8-Amino-7-oxononanoate. Pimeloyl-[acyl-carrier protein] + L-Alanine <=> 8-Amino-7-oxononanoate + Acyl-carrier protein + CO2 (R10124, EC 2.3.1.47). Catalysed by 8-amino-7-oxononanoate synthase: RPC_2099.
Step 2: New starting compound: Pimeloyl-CoA <=> 8-Amino-7-oxononanoate. Pimeloyl-CoA + L-Alanine <=> 8-Amino-7-oxononanoate + CoA + CO2 (R03210, EC 2.3.1.47). Catalysed by 8-amino-7-oxononanoate synthase: RPC_2099.
Step 3: 8-Amino-7-oxononanoate <=> 7,8-Diaminononanoate. S-Adenosyl-L-methionine + 8-Amino-7-oxononanoate <=> S-Adenosyl-4-methylthio-2-oxobutanoate + 7,8-Diaminononanoate (R03231, EC 2.6.1.62). Catalysed by adenosylmethionine---8-amino-7-oxononanoate aminotransferase: RPC_2097.
Step 4: 7,8-Diaminononanoate <=> Dethiobiotin. ATP + 7,8-Diaminononanoate + CO2 <=> ADP + Orthophosphate + Dethiobiotin (R03182, EC 6.3.3.3). Catalysed by dethiobiotin synthetase: RPC_2098.
Step 5: Dethiobiotin <=> Biotin. Dethiobiotin + Sulfur donor + 2 S-Adenosyl-L-methionine + 2 e- + 2 H+ <=> Biotin + 2 L-Methionine + 2 5'-Deoxyadenosine (R01078, EC 2.8.1.6). Catalysed by biotin synthase: RPC_3236.

Benzoate degradation, cyclohexanecarboxylic acid =>pimeloyl-CoA (module M00540, complete in this genome)
Step 1: Cyclohexane-1-carboxylate <=> Cyclohexane-1-carbonyl-CoA. Cyclohexane-1-carboxylate + CoA + ATP <=> Cyclohexane-1-carbonyl-CoA + AMP + Diphosphate (R05620, EC 6.2.1.-). Catalysed by cyclohexanecarboxylate-CoA ligase: RPC_1035.
Step 2: Cyclohexane-1-carbonyl-CoA <=> Cyclohex-1-ene-1-carbonyl-CoA. Cyclohexane-1-carbonyl-CoA + Acceptor <=> Cyclohex-1-ene-1-carbonyl-CoA + Reduced acceptor (R05619, EC 1.3.-.-). Catalysed by cyclohexanecarboxyl-CoA dehydrogenase: RPC_1034.
Step 3: Cyclohex-1-ene-1-carbonyl-CoA <=> 2-Hydroxycyclohexane-1-carbonyl-CoA. Cyclohex-1-ene-1-carbonyl-CoA + H2O <=> 2-Hydroxycyclohexane-1-carbonyl-CoA (R05600, EC 4.2.1.-). Catalysed by cyclohex-1-ene-1-carboxyl-CoA hydratase: RPC_1036.
Step 4: 2-Hydroxycyclohexane-1-carbonyl-CoA <=> 2-Oxocyclohexane-1-carbonyl-CoA. 2-Hydroxycyclohexane-1-carbonyl-CoA + NAD+ <=> 2-Oxocyclohexane-1-carbonyl-CoA + NADH + H+ (R05582, EC 1.1.1.-). Catalysed by 2-hydroxycyclohexanecarboxyl-CoA dehydrogenase: RPC_1032.
Step 5: 2-Oxocyclohexane-1-carbonyl-CoA <=> Pimeloyl-CoA. 2-Oxocyclohexane-1-carbonyl-CoA + H2O <=> Pimeloyl-CoA (R05592, EC 3.1.2.-). Catalysed by 2-ketocyclohexanecarboxyl-CoA hydrolase: RPC_1033.

Molybdenum cofactor biosynthesis, GTP => molybdenum cofactor (module M00880, complete in this genome)
Step 1: GTP <=> (8S)-3',8-Cyclo-7,8-dihydroguanosine 5'-triphosphate. GTP + S-Adenosyl-L-methionine + Reduced acceptor <=> (8S)-3',8-Cyclo-7,8-dihydroguanosine 5'-triphosphate + 5'-Deoxyadenosine + L-Methionine + Acceptor (R09394, EC 4.1.99.22). Catalysed by GTP 3',8-cyclase: RPC_1879, RPC_2073, RPC_4564.
Step 2: (8S)-3',8-Cyclo-7,8-dihydroguanosine 5'-triphosphate <=> Precursor Z. (8S)-3',8-Cyclo-7,8-dihydroguanosine 5'-triphosphate + H2O <=> Precursor Z + Diphosphate (R11372, EC 4.6.1.17). Catalysed by cyclic pyranopterin monophosphate synthase: RPC_2465.
Step 3: Precursor Z <=> Molybdopterin. Precursor Z + 2 Thiocarboxy-[sulfur-carrier protein] <=> Molybdopterin + 2 Sulfur-carrier protein (R09395, EC 2.8.1.12). Catalysed by molybdopterin synthase catalytic subunit: RPC_0904.
Step 4: Molybdopterin <=> Adenylated molybdopterin. ATP + Molybdopterin <=> Diphosphate + Adenylated molybdopterin (R09726, EC 2.7.7.75). Catalysed by molybdopterin adenylyltransferase: RPC_4554.
Step 5: Adenylated molybdopterin <=> Molybdoenzyme molybdenum cofactor. Adenylated molybdopterin + Molybdate <=> Molybdoenzyme molybdenum cofactor + AMP + H2O (R09735, EC 2.10.1.1). Catalysed by molybdopterin molybdotransferase: RPC_2455.

Adenine ribonucleotide biosynthesis, IMP => ADP,ATP (module M00049, complete in this genome)
Step 1: IMP <=> N6-(1,2-Dicarboxyethyl)-AMP. GTP + IMP + L-Aspartate <=> GDP + Orthophosphate + N6-(1,2-Dicarboxyethyl)-AMP (R01135, EC 6.3.4.4). Catalysed by adenylosuccinate synthase: RPC_4086.
Step 2: N6-(1,2-Dicarboxyethyl)-AMP <=> AMP. N6-(1,2-Dicarboxyethyl)-AMP <=> Fumarate + AMP (R01083, EC 4.3.2.2). Catalysed by adenylosuccinate lyase: RPC_1610.
Step 3: AMP <=> ADP. ATP + AMP <=> 2 ADP (R00127, EC 2.7.4.3). Catalysed by adenylate kinase: RPC_3427.
Step 4: ADP <=> ATP. ATP + NDP <=> ADP + Nucleoside triphosphate (R00331, EC 2.7.4.6). Catalysed by nucleoside-diphosphate kinase: RPC_2318.

Assimilatory sulfate reduction, sulfate => H2S (module M00176, complete in this genome)
Step 1: Sulfate <=> Adenylyl sulfate. ATP + Sulfate <=> Diphosphate + Adenylyl sulfate (R00529, EC 2.7.7.4). Catalysed by bifunctional enzyme CysN/CysC: RPC_0064, RPC_4017; sulfate adenylyltransferase subunit 2: RPC_0063, RPC_4016.
Step 2: Adenylyl sulfate <=> 3'-Phosphoadenylyl sulfate. ATP + Adenylyl sulfate <=> ADP + 3'-Phosphoadenylyl sulfate (R00509, EC 2.7.1.25). Catalysed by bifunctional enzyme CysN/CysC: RPC_0064, RPC_4017.
Step 3: 3'-Phosphoadenylyl sulfate <=> Sulfite. Thioredoxin + 3'-Phosphoadenylyl sulfate <=> Thioredoxin disulfide + Sulfite + Adenosine 3',5'-bisphosphate (R02021, EC 1.8.4.8). Catalysed by phosphoadenosine phosphosulfate reductase: RPC_4011.
Step 4: Sulfite <=> Hydrogen sulfide. Hydrogen sulfide + 3 NADP+ + 3 H2O <=> Sulfite + 3 NADPH + 3 H+ (R00858, EC 1.8.1.2). Catalysed by sulfite reductase (NADPH) flavoprotein alpha-component: RPC_0660; sulfite reductase (NADPH) hemoprotein beta-component: RPC_4013.

Glycine cleavage system (module M00621, complete in this genome)
Step 1: Glycine + Lipoylprotein <=> [Protein]-S8-aminomethyldihydrolipoyllysine + CO2 (R03425, EC 1.4.4.2). Catalysed by glycine cleavage system P protein (glycine dehydrogenase): RPC_1568.
Step 2: [Protein]-S8-aminomethyldihydrolipoyllysine + Tetrahydrofolate <=> Dihydrolipoylprotein + 5,10-Methylenetetrahydrofolate + Ammonia (R04125, EC 2.1.2.10). Catalysed by glycine cleavage system T protein (aminomethyltransferase): RPC_1570.
Step 3: Dihydrolipoylprotein <=> Lipoylprotein. Dihydrolipoylprotein + NAD+ <=> Lipoylprotein + NADH + H+ (R03815, EC 1.8.1.4). Catalysed by dihydrolipoyl dehydrogenase: RPC_0183, RPC_2493.
Step 4: From the substrate of step 2: Glycine + Tetrahydrofolate <=> Ammonia + 5,10-Methylenetetrahydrofolate. Glycine + Tetrahydrofolate + NAD+ <=> 5,10-Methylenetetrahydrofolate + Ammonia + CO2 + NADH + H+ (R01221, EC 1.4.1.27). Catalysed by glycine cleavage system P protein (glycine dehydrogenase): RPC_1568; dihydrolipoyl dehydrogenase: RPC_0183, RPC_2493; glycine cleavage system T protein (aminomethyltransferase): RPC_1570; glycine cleavage system H protein: RPC_1569.

Leucine biosynthesis, 2-oxoisovalerate => 2-oxoisocaproate (module M00432, complete in this genome)
Step 1: 3-Methyl-2-oxobutanoic acid + Acetyl-CoA <=> alpha-Isopropylmalate. alpha-Isopropylmalate + CoA <=> Acetyl-CoA + 3-Methyl-2-oxobutanoic acid + H2O (R01213, EC 2.3.3.13). Catalysed by 2-isopropylmalate synthase: RPC_2089, RPC_3235.
Step 2: alpha-Isopropylmalate => (2R,3S)-3-Isopropylmalate. alpha-Isopropylmalate <=> 2-Isopropylmaleate + H2O (R03968, EC 4.2.1.33). Catalysed by 3-isopropylmalate/(R)-2-methylmalate dehydratase large subunit: RPC_0227; 3-isopropylmalate/(R)-2-methylmalate dehydratase small subunit: RPC_0230. Then: (2R,3S)-3-Isopropylmalate <=> 2-Isopropylmaleate + H2O (R04001, EC 4.2.1.33). Catalysed by 3-isopropylmalate/(R)-2-methylmalate dehydratase large subunit: RPC_0227; 3-isopropylmalate/(R)-2-methylmalate dehydratase small subunit: RPC_0230.
Step 3: (2R,3S)-3-Isopropylmalate <=> 4-Methyl-2-oxopentanoate. (2R,3S)-3-Isopropylmalate + NAD+ <=> (2S)-2-Isopropyl-3-oxosuccinate + NADH + H+ (R04426, EC 1.1.1.85). Catalysed by 3-isopropylmalate dehydrogenase: RPC_0240. Then: 4-Methyl-2-oxopentanoate + CO2 <=> (2S)-2-Isopropyl-3-oxosuccinate (R01652). Non-enzymatic.

Fatty acid biosynthesis, initiation (module M00082, complete in this genome)
Step 1: Acetyl-CoA <=> Malonyl-CoA. ATP + Acetyl-CoA + HCO3- <=> ADP + Orthophosphate + Malonyl-CoA (R00742, EC 6.4.1.2). Catalysed by acetyl-CoA carboxylase, biotin carboxylase subunit: RPC_2869; acetyl-CoA carboxylase carboxyl transferase subunit alpha: RPC_0528; acetyl-CoA carboxylase carboxyl transferase subunit beta: RPC_0390; acetyl-CoA carboxylase biotin carboxyl carrier protein: RPC_2868.
Step 2: Malonyl-CoA <=> Malonyl-[acyl-carrier protein]. Malonyl-CoA + Acyl-carrier protein <=> CoA + Malonyl-[acyl-carrier protein] (R01626, EC 2.3.1.39). Catalysed by [acyl-carrier-protein] S-malonyltransferase: RPC_2298.
Step 3: From the substrate of step 1: Acetyl-CoA <=> Acetyl-[acyl-carrier protein]. Reaction R01624. No gene is listed for this step.
Step 4: Acetyl-[acyl-carrier protein] + Malonyl-[acyl-carrier protein] <=> Acetoacetyl-[acp]. Reaction R04355 (RPC_0348, RPC_2108, RPC_2109, RPC_2302), as in step 1 of module M00083.
* Alternative to steps 3-4: Acetyl-CoA + Malonyl-[acyl-carrier protein] <=> Acetoacetyl-[acp]. Acetyl-CoA + Malonyl-[acyl-carrier protein] <=> Acetoacetyl-[acp] + CoA + CO2 (R10707, EC 2.3.1.180). Catalysed by 3-oxoacyl-[acyl-carrier-protein] synthase III: RPC_2676.

Pyruvate oxidation, pyruvate => acetyl-CoA (module M00307, complete in this genome)
Step 1: Pyruvate + Thiamin diphosphate => 2-(alpha-Hydroxyethyl)thiamine diphosphate. Pyruvate + Thiamin diphosphate <=> 2-(alpha-Hydroxyethyl)thiamine diphosphate + CO2 (R00014, EC 1.2.4.1, 2.2.1.6). Catalysed by pyruvate dehydrogenase E1 component subunit alpha: RPC_2489; pyruvate dehydrogenase E1 component subunit beta: RPC_2490; acetolactate synthase I/II/III large subunit: RPC_1693, RPC_2090, RPC_3255, RPC_3491, RPC_4260; acetolactate synthase I/III small subunit: RPC_3253.
Step 2: 2-(alpha-Hydroxyethyl)thiamine diphosphate + Enzyme N6-(lipoyl)lysine <=> [Dihydrolipoyllysine-residue acetyltransferase] S-acetyldihydrolipoyllysine + Thiamin diphosphate (R03270, EC 1.2.4.1). Catalysed by pyruvate dehydrogenase E1 component subunit alpha: RPC_2489; pyruvate dehydrogenase E1 component subunit beta: RPC_2490.
Step 3: [Dihydrolipoyllysine-residue acetyltransferase] S-acetyldihydrolipoyllysine => Acetyl-CoA + Enzyme N6-(dihydrolipoyl)lysine. Acetyl-CoA + Enzyme N6-(dihydrolipoyl)lysine <=> CoA + [Dihydrolipoyllysine-residue acetyltransferase] S-acetyldihydrolipoyllysine (R02569, EC 2.3.1.12). Catalysed by pyruvate dehydrogenase E2 component (dihydrolipoyllysine-residue acetyltransferase): RPC_2492.
* Alternative to steps 1-3: Pyruvate <=> Acetyl-CoA. Pyruvate + CoA + NAD+ <=> Acetyl-CoA + CO2 + NADH + H+ (R00209, EC 1.2.1.104). Catalysed by pyruvate dehydrogenase E1 component subunit alpha: RPC_2489; pyruvate dehydrogenase E1 component subunit beta: RPC_2490; dihydrolipoyl dehydrogenase: RPC_0183, RPC_2493; pyruvate dehydrogenase E2 component (dihydrolipoyllysine-residue acetyltransferase): RPC_2492. Alternatively: 2 Reduced ferredoxin + Acetyl-CoA + CO2 + 2 H+ <=> 2 Oxidized ferredoxin + Pyruvate + CoA (R01196, EC 1.2.7.1, 1.2.7.11). Catalysed by 2-oxoglutarate/2-oxoacid ferredoxin oxidoreductase subunit alpha: RPC_0695; 2-oxoglutarate/2-oxoacid ferredoxin oxidoreductase subunit beta: RPC_0696; pyruvate-ferredoxin/flavodoxin oxidoreductase: RPC_0704. Alternatively: Pyruvate + CoA + Oxidized flavodoxin <=> Acetyl-CoA + CO2 + Reduced flavodoxin (R10866, EC 1.2.8.1). Catalysed by pyruvate-ferredoxin/flavodoxin oxidoreductase: RPC_0704.
Step 4: Enzyme N6-(dihydrolipoyl)lysine <=> Enzyme N6-(lipoyl)lysine. Reaction R07618 (RPC_0183, RPC_2493), as in step 6 of module M00009.

dTDP-L-Rha biosynthesis, Glc-1P => dTDP-L-Rha (module M00793, complete in this genome)
Step 1: D-Glucose 1-phosphate <=> dTDP-glucose. dTTP + D-Glucose 1-phosphate <=> Diphosphate + dTDP-glucose (R02328, EC 2.7.7.24). Catalysed by glucose-1-phosphate thymidylyltransferase: RPC_4186.
Step 2: dTDP-glucose <=> dTDP-4-oxo-6-deoxy-D-glucose. dTDP-glucose <=> dTDP-4-oxo-6-deoxy-D-glucose + H2O (R06513, EC 4.2.1.46). Catalysed by dTDP-glucose 4,6-dehydratase: RPC_4187.
Step 3: dTDP-4-oxo-6-deoxy-D-glucose <=> dTDP-4-dehydro-beta-L-rhamnose (R06514, EC 5.1.3.13). Catalysed by dTDP-4-dehydrorhamnose 3,5-epimerase: RPC_4207, RPC_4220.
Step 4: dTDP-4-dehydro-beta-L-rhamnose <=> dTDP-L-rhamnose. dTDP-L-rhamnose + NADP+ <=> dTDP-4-dehydro-beta-L-rhamnose + NADPH + H+ (R02777, EC 1.1.1.133). Catalysed by dTDP-4-dehydrorhamnose reductase: RPC_4188.

Lipoic acid biosynthesis, plants and bacteria, octanoyl-ACP => dihydrolipoyl-E2/H (module M00881, complete in this genome)
Step 1: Octanoyl-[acp] <=> [Lipoyl-carrier protein E2]-N6-octanoyl-L-lysine. Octanoyl-[acp] + Lipoyl-carrier protein E2 <=> [Lipoyl-carrier protein E2]-N6-octanoyl-L-lysine + Acyl-carrier protein (R12427, EC 2.3.1.181). Catalysed by lipoyl(octanoyl) transferase: RPC_3348.
Step 2: [Lipoyl-carrier protein E2]-N6-octanoyl-L-lysine <=> Enzyme N6-(dihydrolipoyl)lysine. [Lipoyl-carrier protein E2]-N6-octanoyl-L-lysine + [Fe-S] cluster scaffold protein carrying a [4Fe-4S]2+ cluster + 2 S-Adenosyl-L-methionine + 2 Reduced [2Fe-2S] ferredoxin + 8 H+ <=> Enzyme N6-(dihydrolipoyl)lysine + [Fe-S] cluster scaffold protein + 2 Hydrogen sulfide + 4 Fe2+ + 2 L-Methionine + 2 5'-Deoxyadenosine + 2 Oxidized [2Fe-2S] ferredoxin (R12423, EC 2.8.1.8). Catalysed by lipoyl synthase: RPC_2572.
Step 3: From the substrate of step 1: Octanoyl-[acp] <=> [Glycine cleavage system H]-N6-octanoyl-L-lysine. Octanoyl-[acp] + Glycine cleavage system H <=> [Glycine cleavage system H]-N6-octanoyl-L-lysine + Acyl-carrier protein (R12428, EC 2.3.1.181). Catalysed by lipoyl(octanoyl) transferase: RPC_3348.
Step 4: [Glycine cleavage system H]-N6-octanoyl-L-lysine <=> Dihydrolipoylprotein. [Glycine cleavage system H]-N6-octanoyl-L-lysine + [Fe-S] cluster scaffold protein carrying a [4Fe-4S]2+ cluster + 2 S-Adenosyl-L-methionine + 2 Reduced [2Fe-2S] ferredoxin + 8 H+ <=> Dihydrolipoylprotein + [Fe-S] cluster scaffold protein + 2 Hydrogen sulfide + 4 Fe2+ + 2 L-Methionine + 2 5'-Deoxyadenosine + 2 Oxidized [2Fe-2S] ferredoxin (R12424, EC 2.8.1.8). Catalysed by lipoyl synthase: RPC_2572.

Proline metabolism (module M00972, complete in this genome)
Step 1: L-Ornithine <=> L-Glutamate 5-semialdehyde. L-Ornithine + 2-Oxoglutarate <=> L-Glutamate 5-semialdehyde + L-Glutamate (R00667, EC 2.6.1.13). Catalysed by ornithine--oxo-acid transaminase: RPC_1728.
Step 2: L-Glutamate 5-semialdehyde <=> (S)-1-Pyrroline-5-carboxylate. L-Glutamate 5-semialdehyde <=> (S)-1-Pyrroline-5-carboxylate + H2O (R03314). Non-enzymatic.
